One subsystem of Path2Models BMID000000141772, a genome-scale metabolic model of Escherichia coli O45:K1 (strain S88 / ExPEC): 1 reaction and 6 genes.
The model assigns no subsystems; reactions are grouped by the KEGG pathway of their KEGG reaction, so a group may be only a fragment of its pathway. Arrows are two-way because the pipeline did not curate directions.

- sedoheptulose 7-phosphate(2-) + 1-deoxy-1-imino-D-erythrose 4-phosphate <-> 3-amino-3-deoxy-D-fructose 6-phosphate + D-ribose 5-phosphate in the intracellular. sedoheptulose-7-phosphate:D-glyceraldehyde-3-phosphate glycolaldehydetransferase (EC 2.2.1.-, 2.2.1.1), encoded by ECS88_2644 or ECS88_3217 or ECS88_4264 or MetaCyc_GJWP_2637_MONOMER or MetaCyc_GJWP_3206_MONOMER or MetaCyc_GJWP_4247_MONOMER.

Genes: ECS88_2644, ECS88_3217, ECS88_4264, MetaCyc_GJWP_2637_MONOMER, MetaCyc_GJWP_3206_MONOMER, MetaCyc_GJWP_4247_MONOMER

Subsystem: Biosynthesis of ansamycins